One subsystem of AGORA2 Campylobacter jejuni subsp jejuni RB922, a genome-scale metabolic model of Campylobacter jejuni subsp jejuni RB922, version 2.01: 4 reactions and 1 gene.

1. GD1b synthase
   CMP-N-acetyl-beta-neuraminate(2-) + ganglioside GM1 ⇌ CMP + GD1b + H+  (cytosol)
   Genes: CJMHH2_RS01660

2. GD2 synthase
   N-Acetyl-D-galactosaminyl-1,4-beta-N-acetylneuraminyl-2,3-alpha-D- galactosyl-1,4-beta-D-glucosylceramide + CMP-N-acetyl-beta-neuraminate(2-) ⇌ CMP + GD2 + H+  (cytosol)
   Genes: CJMHH2_RS01660

3. GQ1 synthase
   CMP-N-acetyl-beta-neuraminate(2-) + GT1a ⇌ CMP + GQ1 + H+  (cytosol)
   Genes: CJMHH2_RS01660

4. GT1b synthase
   CMP-N-acetyl-beta-neuraminate(2-) + N-acetylneuraminosyl-D-galactosyl-N-acetyl-D-galactosaminyl-(N-acetylneuraminosyl)-D-galactosyl-D-glucosylceramide dianion ⇌ CMP + GT1b + H+  (cytosol)
   Genes: CJMHH2_RS01660

Subsystem: O-glycan degradation